AGORA2 Escherichia coli 93 0055: Alanine and aspartate metabolism
Organism: Escherichia coli 93 0055
14 reactions and 19 genes.

1. Alanine Racemase (ALAR), EC 5.1.1.1
   L-alanine <-> D-alanine  (cytosol)
   Genes: 1005403.3.1576.peg or 1005403.3.4841.peg

2. D-alanine--D-alanine ligase (EC 6.3.2.4) (ALAALA)
   2 D-alanine + ATP -> ADP + D-Alanyl-D-alanine + proton + hydrogenphosphate  (cytosol)

3. D-Amino acid dehydrogenase (DAAD), EC 1.4.99.1
   D-alanine + Flavin adenine dinucleotide oxidized + Water -> Flavin adenine dinucleotide reduced + Ammonium + Pyruvate  (cytosol)
   Genes: BE32_RS17710 or WP_001266908.1

4. N-Acetyl-L-Aspartate Amidohydrolase (NACASPAH), EC 3.5.1.15
   N-acetyl-L-aspartate(2-) + Water -> Acetate + L-aspartate  (cytosol)
   Genes: BE32_RS14115

5. Argininosuccinate Synthase (ARGSS), EC 6.3.4.5
   L-aspartate + ATP + L-citrulline -> AMP + N(omega)-(L-Arginino)succinate + proton + Diphosphate  (cytosol)
   Genes: 1005403.3.3863_23.peg

6. Argininosuccinate Lyase (ARGSL), EC 4.3.2.1
   N(omega)-(L-Arginino)succinate <-> L-arginine + Fumarate  (cytosol)
   Genes: 1005403.3.1476_25.peg or 1005403.3.4747_26.peg

7. Asparagine Synthase (Glutamine-Hydrolysing) (ASNS1), EC 6.3.5.4
   L-aspartate + ATP + L-glutamine + Water -> AMP + L-asparagine + L-glutamate + proton + Diphosphate  (cytosol)
   Genes: 1005403.3.724_11.peg

8. L Aspartate ammonia ligase ADP forming (ASPNH4L)
   L-aspartate + ATP + Ammonium <-> ADP + L-asparagine + proton + hydrogenphosphate  (cytosol)
   Genes: BE32_RS07840

9. L-Asparagine:hydroxylamine gamma-aspartyltransferase (HAGAT)
   L-asparagine + proton + Hydroxylamine <-> L-Aspartylhydroxamate + Ammonium  (cytosol)
   Genes: WP_000785835.1

10. L-Asparagine Amidohydrolase / Cyanoamino Acid Metabolism / Nitrogen Metabolism Ec:3.5.1.1 Ec:3.5.1.38 (r0127)
   L-asparagine + Water -> L-aspartate + Ammonium  (cytosol)
   Genes: 1005403.3.2304_16.peg or 1005403.3.3640_15.peg

11. asparagine synthetase (ASNS2), EC 6.3.1.1
   L-aspartate + ATP + Ammonium -> AMP + L-asparagine + proton + Diphosphate  (cytosol)
   Genes: 1005403.3.4524.peg

12. L-aspartase (ASPT), EC 4.3.1.1
   L-aspartate -> Fumarate + Ammonium  (cytosol)
   Genes: BE32_RS01945 or WP_000069437.1

13. Aspartate Transaminase (ASPTA), EC 2.6.1.1
   2-Oxoglutarate + L-aspartate <-> L-glutamate + Oxaloacetate  (cytosol)
   Genes: 1005403.3.1043.peg

14. threo-3-hydroxy-L-aspartate ammonia-lyase (THAAL)
   threo-3-Hydroxy-L-aspartate <-> Ammonium + Oxaloacetate  (cytosol)
   Genes: WP_000695038.1 or BE32_RS21535

Genes: 1005403.3.1576.peg, 1005403.3.4841.peg, 1005403.3.1476_25.peg, 1005403.3.4747_26.peg, 1005403.3.3863_23.peg, 1005403.3.724_11.peg, 1005403.3.4524.peg, BE32_RS07840, BE32_RS01945, WP_000069437.1, 1005403.3.1043.peg, BE32_RS17710, WP_001266908.1, WP_000785835.1, BE32_RS14115, WP_000695038.1, BE32_RS21535, 1005403.3.2304_16.peg, 1005403.3.3640_15.peg